Membrane bioenergetics in Bacillus subtilis subsp. subtilis str. 168
Subsystem of RaH1_transposed_filled_constrained (YahyaFarooqi/AntiGEM), a genome-scale metabolic model of Bacillus subtilis subsp. subtilis str. 168. It holds 3 reactions and 10 genes.
The model file names no subsystems; reactions are grouped by the subsystem or pathway that their identifiers have in BiGG, VMH, KEGG or MetaCyc, so a group may be only a fragment of its pathway.

1. Cytochrome c reductase  menaquinol 7 3 protons (CYOR3m)
   2 Ferricytochrome c C42H50FeN8O6S2 [cytosol] + H+ [cytosol] + Menaquinol 7 [cytosol] -> 2 Ferrocytochrome c C42H50FeN8O6S2 [cytosol] + 3 H+ [extracellular space] + Menaquinone 7 [cytosol]
   Genes: qcrA and qcrB and qcrC
   MetaNetX MNXR138193

2. Cytochrome c oxidase  He   2 (CYOO3), EC 1.9.3.1
   2 Ferrocytochrome c C42H50FeN8O6S2 [cytosol] + 6 H+ [cytosol] + 0.5 O2 [cytosol] -> 2 Ferricytochrome c C42H50FeN8O6S2 [cytosol] + H2O [cytosol] + 4 H+ [extracellular space]
   Genes: ctaC and ctaD and ctaE and ctaF
   MetaNetX MNXR138190

3. NADH dehydrogenase  Menaquinone 7  no proton (NADH4)
   H+ + Menaquinone 7 + NADH -> Menaquinol 7 + NAD+  (cytosol)
   Genes: yutJ or ndh or yumB
   Rhea 35562, 35559; MetaNetX MNXR101871

Genes: qcrA, qcrB, qcrC, ctaC, ctaD, ctaE, ctaF, yutJ, ndh, yumB